# Protein export - Pseudomonas aeruginosa UCBPP-PA14
KEGG pathway pau03060
Organism: Pseudomonas aeruginosa UCBPP-PA14 (Prokaryotes > Bacteria > other Gammaproteobacteria > Pseudomonas)
Genes are placed on KEGG's reference pathway by orthology. The organism may not use every step.
Class: Genetic Information Processing > Folding, sorting and degradation

The protein export is the active transport of proteins from the cytoplasm to the exterior of the cell, or to the periplasmic compartment in Gram-negative bacteria. The sec dependent pathway is the general protein export system that transports newly synthesized proteins into or across the cell membrane. The translocation channel is formed from a conserved trimeric membrane protein complex, called the Sec61/SecY complex. The twin-arginine translocation (Tat) pathway is another protein transport system that transports folded proteins in bacteria, archaea, and chloroplasts. Many Tat systems comprise three functionally different membrane proteins, TatA, TatB, and TatC, but TatA and TatE seem to have overlapping functions, with TatA having by far the more important role.

Genes:
- secY (PA14_09050): secretion protein SecY [K03076]
- secE (PA14_08695): secretion protein SecE [K03073]
- secG (PA14_62810): secretion protein SecG [K03075]
- secD (PA14_14630): protein-export membrane protein SecD [K03072]
- secF (PA14_14650): protein-export membrane protein SecF [K03074]
- yajC (PA14_14610): putative preprotein translocase [K03210]
- yidC (PA14_73410): putative inner membrane protein, 60 kDa [K03217]
- secA (PA14_57220): preprotein translocase, SecA subunit [K03070; EC 7.4.2.8]
- secB (PA14_67720): secretion protein SecB [K03071]
- ffh (PA14_15960): signal recognition particle protein Ffh [K03106; EC 3.6.5.4]
- ftsY (PA14_04900): signal recognition particle receptor FtsY [K03110]
- tatA (PA14_66960): sec-independent protein translocase TatA [K03116]
- tatB (PA14_66970): Sec-independent protein translocase TatB [K03117]
- tatC (PA14_66980): sec-independent protein translocase TatC [K03118]
- lepB (PA14_54350): signal peptidase I [K03100; EC 3.4.21.89]
- PA14_47370: putative signal peptidase [K03100; EC 3.4.21.89]
- lspA (PA14_60360): lipoprotein signal peptidase [K03101; EC 3.4.23.36]
